HMR_ecModel (SysBioChalmers/EnzymeConstrained_humanModels): Transport, endoplasmic reticular
Organism: an organism or community that the file does not name
293 reactions.
The model file names no subsystems; reactions are grouped by the subsystem or pathway that their identifiers have in BiGG, VMH, KEGG or MetaCyc, so a group may be only a fragment of its pathway.

1. HMR_7294
   glucosyl-(alpha-D-mannosyl)6-beta-D-mannosyl-diacetylchitobiosyl-L-asparagine (protein) [endoplasmic reticulum] → glucosyl-(alpha-D-mannosyl)6-beta-D-mannosyl-diacetylchitobiosyl-L-asparagine (protein) [Golgi apparatus]

2. HMR_7295
   (alpha-D-Glucosyl)3-(alpha-D-mannosyl)8-beta-D-mannosyl-diacetylchitobiosyl-L-asparagine (protein) [endoplasmic reticulum] → (alpha-D-Glucosyl)3-(alpha-D-mannosyl)8-beta-D-mannosyl-diacetylchitobiosyl-L-asparagine (protein) [Golgi apparatus]

3. HMR_7296
   (alpha-D-Glucosyl)2-(alpha-D-mannosyl)8-beta-D-mannosyl-diacetylchitobiosyl-L-asparagine (protein) [endoplasmic reticulum] → (alpha-D-Glucosyl)2-(alpha-D-mannosyl)8-beta-D-mannosyl-diacetylchitobiosyl-L-asparagine (protein) [Golgi apparatus]

4. HMR_7297
   (alpha-D-Glucosyl)-(alpha-D-mannosyl)8-beta-D-mannosyl-diacetylchitobiosyl-L-asparagine (protein) [endoplasmic reticulum] → (alpha-D-Glucosyl)-(alpha-D-mannosyl)8-beta-D-mannosyl-diacetylchitobiosyl-L-asparagine (protein) [Golgi apparatus]

5. HMR_7298
   glucosyl-(alpha-D-mannosyl)7-beta-D-mannosyl-diacetylchitobiosyl-L-asparagine, isoform B (protein) [endoplasmic reticulum] → glucosyl-(alpha-D-mannosyl)7-beta-D-mannosyl-diacetylchitobiosyl-L-asparagine, isoform B (protein) [Golgi apparatus]

6. HMR_7299
   glucosyl-(alpha-D-mannosyl)7-beta-D-mannosyl-diacetylchitobiosyl-L-asparagine, isoform C (protein) [endoplasmic reticulum] → glucosyl-(alpha-D-mannosyl)7-beta-D-mannosyl-diacetylchitobiosyl-L-asparagine, isoform C (protein) [Golgi apparatus]

7. HMR_7300
   (alpha-D-mannosyl)7-beta-D-mannosyl-diacetylchitobiosyl-L-asparagine, isoform B (protein) [endoplasmic reticulum] → (alpha-D-mannosyl)7-beta-D-mannosyl-diacetylchitobiosyl-L-asparagine, isoform B (protein) [Golgi apparatus]

8. HMR_7307
   (alpha-D-mannosyl)8-beta-D-mannosyl-diacetylchitobiosyl-L-asparagine (protein) [endoplasmic reticulum] → (alpha-D-mannosyl)8-beta-D-mannosyl-diacetylchitobiosyl-L-asparagine (protein) [Golgi apparatus]

9. HMR_0768
   glucosylceramide pool [cytosol] → glucosylceramide pool [endoplasmic reticulum]

10. HMR 0966 (HMR_0966)
   5(S)-HETE [cytosol] → 5(S)-HETE [endoplasmic reticulum]

11. HMR_1240
   10,11-dihydro-20-trihydroxy-LTB4 [endoplasmic reticulum] → 10,11-dihydro-20-trihydroxy-LTB4 [cytosol]

12. HMR_1269
   10,11-dihydro-LTB4-CoA [cytosol] → 10,11-dihydro-LTB4-CoA [endoplasmic reticulum]

13. HMR_4846
   AMP [cytosol] + ATP [endoplasmic reticulum] → AMP [endoplasmic reticulum] + ATP [cytosol]

14. HMR_4860
   inositol [cytosol] → inositol [endoplasmic reticulum]

15. HMR_4883
   H2O [cytosol] → H2O [endoplasmic reticulum]

16. HMR_4894
   O2 [cytosol] → O2 [endoplasmic reticulum]

17. HMR_4906
   ADP [endoplasmic reticulum] + ATP [cytosol] → ADP [cytosol] + ATP [endoplasmic reticulum]

18. HMR_4913
   CoA [cytosol] → CoA [endoplasmic reticulum]

19. HMR_4917
   CO2 [cytosol] → CO2 [endoplasmic reticulum]

20. HMR_4941
   CMP [cytosol] → CMP [endoplasmic reticulum]

21. HMR_5012
   N-acetyl-D-mannosamine [endoplasmic reticulum] → N-acetyl-D-mannosamine [extracellular]

22. HMR_5203
   apoB100 [cytosol] → apoB100 [endoplasmic reticulum]

23. HMR_5205
   apoA1 [cytosol] → apoA1 [endoplasmic reticulum]

24. HMR_5207
   apoC1 [cytosol] → apoC1 [endoplasmic reticulum]

25. HMR_5209
   apoC2 [cytosol] → apoC2 [endoplasmic reticulum]

26. HMR_5210
   apoC3 [cytosol] → apoC3 [endoplasmic reticulum]

27. HMR_5211
   apoE [cytosol] → apoE [endoplasmic reticulum]

28. HMR_5245
   VLDL [endoplasmic reticulum] → VLDL [extracellular]

29. HMR_5342
   H+ [cytosol] + Pi [cytosol] → H+ [endoplasmic reticulum] + Pi [endoplasmic reticulum]

30. HMR_5347
   PPi [cytosol] → PPi [endoplasmic reticulum]

31. HMR_6386
   glucose-6-phosphate [cytosol] + Pi [endoplasmic reticulum] → glucose-6-phosphate [endoplasmic reticulum] + Pi [cytosol]

32. HMR_6387
   Na+ [cytosol] + Pi [cytosol] → Na+ [endoplasmic reticulum] + Pi [endoplasmic reticulum]

33. HMR_6388
   Pi [endoplasmic reticulum] + PPi [cytosol] → Pi [cytosol] + PPi [endoplasmic reticulum]

34. HMR_6430
   13-carboxy-alpha-tocotrienol [endoplasmic reticulum] → 13-carboxy-alpha-tocotrienol [cytosol]

35. HMR_6445
   13-carboxy-gamma-tocotrienol [endoplasmic reticulum] → 13-carboxy-gamma-tocotrienol [cytosol]

36. HMR_6480
   13-carboxy-alpha-tocopherol [endoplasmic reticulum] → 13-carboxy-alpha-tocopherol [cytosol]

37. HMR 7257 (HMR_7257)
   dolichyl-phosphate [endoplasmic reticulum] → dolichyl-phosphate [cytosol]

38. HMR_7272
   dolichyl-phosphate-D-mannose [cytosol] → dolichyl-phosphate-D-mannose [endoplasmic reticulum]

39. HMR_7273
   G00006 [cytosol] → G00006 [endoplasmic reticulum]

40. HMR_7766
   SAM [cytosol] → SAM [endoplasmic reticulum]

41. HMR_7768
   SAH [cytosol] → SAH [endoplasmic reticulum]

42. HMR_7772
   NAD+ [endoplasmic reticulum] → NAD+ [cytosol]

43. HMR_7776
   NADH [cytosol] → NADH [endoplasmic reticulum]

44. HMR_7778
   NADP+ [endoplasmic reticulum] → NADP+ [cytosol]

45. HMR_7780
   NADPH [cytosol] → NADPH [endoplasmic reticulum]

46. HMR_7784
   AMP [cytosol] → AMP [endoplasmic reticulum]

47. HMR_7789
   FADH2 [cytosol] → FADH2 [endoplasmic reticulum]

48. HMR_7791
   FAD [endoplasmic reticulum] → FAD [cytosol]

49. HMR_8030
   N6,N6,N6-trimethyl-L-lysine [endoplasmic reticulum] → N6,N6,N6-trimethyl-L-lysine [cytosol]

50. HMR_8347
   L-gulono-1,4-lactone [cytosol] → L-gulono-1,4-lactone [endoplasmic reticulum]

51. HMR_8351
   L-gulonate [endoplasmic reticulum] → L-gulonate [cytosol]

52. HMR_8382
   glucosaminyl-acylphosphatidylinositol [cytosol] → glucosaminyl-acylphosphatidylinositol [endoplasmic reticulum]

53. HMR_8715
   retinoyl-glucuronide [endoplasmic reticulum] → retinoyl-glucuronide [cytosol]

54. HMR_8716
   13-cis-retinoate [cytosol] → 13-cis-retinoate [endoplasmic reticulum]

55. HMR_8719
   13-cis-retinoyl-glucuronide [endoplasmic reticulum] → 13-cis-retinoyl-glucuronide [cytosol]

56. HMR_8722
   retinoate [cytosol] → retinoate [endoplasmic reticulum]

57. HMR_8886
   glucuronate [cytosol] → glucuronate [endoplasmic reticulum]

58. HMR_8919
   mannose [endoplasmic reticulum] → mannose [cytosol]

59. HMR 9625 (HMR_9625)
   1,2-diacylglycerol-LD-PE pool [endoplasmic reticulum] → 1,2-diacylglycerol-LD-PE pool [cytosol]

60. HMR_9724
   phosphatidate-LD-PC pool [endoplasmic reticulum] → phosphatidate-LD-PC pool [cytosol]

61. (reversible) (HMR_4846_REV)
   AMP [endoplasmic reticulum] + ATP [cytosol] → AMP [cytosol] + ATP [endoplasmic reticulum]

62. (reversible) (HMR_4883_REV)
   H2O [endoplasmic reticulum] → H2O [cytosol]

63. (reversible) (HMR_4894_REV)
   O2 [endoplasmic reticulum] → O2 [cytosol]

64. (reversible) (HMR_4913_REV)
   CoA [endoplasmic reticulum] → CoA [cytosol]

65. (reversible) (HMR_4917_REV)
   CO2 [endoplasmic reticulum] → CO2 [cytosol]

66. (reversible) (HMR_4941_REV)
   CMP [endoplasmic reticulum] → CMP [cytosol]

67. (reversible) (HMR_5342_REV)
   H+ [endoplasmic reticulum] + Pi [endoplasmic reticulum] → H+ [cytosol] + Pi [cytosol]

68. (reversible) (HMR_5347_REV)
   PPi [endoplasmic reticulum] → PPi [cytosol]

69. (reversible) (HMR_6387_REV)
   Na+ [endoplasmic reticulum] + Pi [endoplasmic reticulum] → Na+ [cytosol] + Pi [cytosol]

70. (reversible) (HMR_6388_REV)
   Pi [cytosol] + PPi [endoplasmic reticulum] → Pi [endoplasmic reticulum] + PPi [cytosol]

71. (reversible) (HMR_7766_REV)
   SAM [endoplasmic reticulum] → SAM [cytosol]

72. (reversible) (HMR_7768_REV)
   SAH [endoplasmic reticulum] → SAH [cytosol]

73. (reversible) (HMR_7784_REV)
   AMP [endoplasmic reticulum] → AMP [cytosol]

74. HMR_1592
   7alpha,12alpha-dihydroxycholest-4-en-3-one [endoplasmic reticulum] + 2 ATP [endoplasmic reticulum] + 2 H2O [endoplasmic reticulum] → 7alpha,12alpha-dihydroxycholest-4-en-3-one [cytosol] + 2 ADP [endoplasmic reticulum] + 2 Pi [endoplasmic reticulum]

75. HMR_1593
   7alpha,12alpha-dihydroxycholest-4-en-3-one [cytosol] → 7alpha,12alpha-dihydroxycholest-4-en-3-one [endoplasmic reticulum]

76. (reversible) (HMR_1593_REV)
   7alpha,12alpha-dihydroxycholest-4-en-3-one [endoplasmic reticulum] → 7alpha,12alpha-dihydroxycholest-4-en-3-one [cytosol]

77. HMR_1695
   3alpha,7alpha-dihydroxy-5beta-cholestanate [cytosol] → 3alpha,7alpha-dihydroxy-5beta-cholestanate [endoplasmic reticulum]

78. (reversible) (HMR_1695_REV)
   3alpha,7alpha-dihydroxy-5beta-cholestanate [endoplasmic reticulum] → 3alpha,7alpha-dihydroxy-5beta-cholestanate [cytosol]

79. HMR_1725
   chenodeoxycholoyl-CoA [cytosol] → chenodeoxycholoyl-CoA [endoplasmic reticulum]

80. (reversible) (HMR_1725_REV)
   chenodeoxycholoyl-CoA [endoplasmic reticulum] → chenodeoxycholoyl-CoA [cytosol]

81. HMR_1850
   cholate [cytosol] → cholate [endoplasmic reticulum]

82. (reversible) (HMR_1850_REV)
   cholate [endoplasmic reticulum] → cholate [cytosol]

83. HMR_1854
   chenodiol [cytosol] → chenodiol [endoplasmic reticulum]

84. (reversible) (HMR_1854_REV)
   chenodiol [endoplasmic reticulum] → chenodiol [cytosol]

85. HMR_1809
   5beta-cholestan-3alpha,7alpha,12alpha-triol [cytosol] → 5beta-cholestan-3alpha,7alpha,12alpha-triol [endoplasmic reticulum]

86. (reversible) (HMR_1809_REV)
   5beta-cholestan-3alpha,7alpha,12alpha-triol [endoplasmic reticulum] → 5beta-cholestan-3alpha,7alpha,12alpha-triol [cytosol]

87. HMR 0020 (HMR_0020)
   cholesterol-ester pool [cytosol] → cholesterol-ester pool [endoplasmic reticulum]

88. (reversible) (HMR_0020_REV)
   cholesterol-ester pool [endoplasmic reticulum] → cholesterol-ester pool [cytosol]

89. HMR_0461
   PC-LD pool [cytosol] → PC-LD pool [endoplasmic reticulum]

90. (reversible) (HMR_0461_REV)
   PC-LD pool [endoplasmic reticulum] → PC-LD pool [cytosol]

91. HMR_0462
   2-lysolecithin pool [cytosol] → 2-lysolecithin pool [endoplasmic reticulum]

92. (reversible) (HMR_0462_REV)
   2-lysolecithin pool [endoplasmic reticulum] → 2-lysolecithin pool [cytosol]

93. HMR_0464
   PE-LD pool [cytosol] → PE-LD pool [endoplasmic reticulum]

94. (reversible) (HMR_0464_REV)
   PE-LD pool [endoplasmic reticulum] → PE-LD pool [cytosol]

95. HMR_0466
   PS-LD pool [cytosol] → PS-LD pool [endoplasmic reticulum]

96. (reversible) (HMR_0466_REV)
   PS-LD pool [endoplasmic reticulum] → PS-LD pool [cytosol]

97. HMR 0467 (HMR_0467)
   PI pool [cytosol] → PI pool [endoplasmic reticulum]

98. (reversible) (HMR_0467_REV)
   PI pool [endoplasmic reticulum] → PI pool [cytosol]

99. HMR 0771 (HMR_0771)
   SM pool [cytosol] → SM pool [endoplasmic reticulum]

100. (reversible) (HMR_0771_REV)
   SM pool [endoplasmic reticulum] → SM pool [cytosol]

101. HMR_1035
   GSH [cytosol] → GSH [endoplasmic reticulum]

102. (reversible) (HMR_1035_REV)
   GSH [endoplasmic reticulum] → GSH [cytosol]

103. HMR_1143
   5-oxo-6-trans-LTB4 [cytosol] → 5-oxo-6-trans-LTB4 [endoplasmic reticulum]

104. (reversible) (HMR_1143_REV)
   5-oxo-6-trans-LTB4 [endoplasmic reticulum] → 5-oxo-6-trans-LTB4 [cytosol]

105. HMR_1189
   5-oxo-(6E)-12-epi-LTB4 [cytosol] → 5-oxo-(6E)-12-epi-LTB4 [endoplasmic reticulum]

106. (reversible) (HMR_1189_REV)
   5-oxo-(6E)-12-epi-LTB4 [endoplasmic reticulum] → 5-oxo-(6E)-12-epi-LTB4 [cytosol]

107. HMR_1252
   20-CoA-20-oxo-LTB4 [cytosol] → 20-CoA-20-oxo-LTB4 [endoplasmic reticulum]

108. (reversible) (HMR_1252_REV)
   20-CoA-20-oxo-LTB4 [endoplasmic reticulum] → 20-CoA-20-oxo-LTB4 [cytosol]

109. HMR 1306 (HMR_1306)
   prostaglandin G2 [cytosol] → prostaglandin G2 [endoplasmic reticulum]

110. (reversible) (HMR_1306_REV)
   prostaglandin G2 [endoplasmic reticulum] → prostaglandin G2 [cytosol]

111. HMR_1309
   prostaglandin I2 [cytosol] → prostaglandin I2 [endoplasmic reticulum]

112. (reversible) (HMR_1309_REV)
   prostaglandin I2 [endoplasmic reticulum] → prostaglandin I2 [cytosol]

113. HMR 1311 (HMR_1311)
   prostaglandin H2 [cytosol] → prostaglandin H2 [endoplasmic reticulum]

114. (reversible) (HMR_1311_REV)
   prostaglandin H2 [endoplasmic reticulum] → prostaglandin H2 [cytosol]

115. HMR 1316 (HMR_1316)
   thromboxane B2 [cytosol] → thromboxane B2 [endoplasmic reticulum]

116. (reversible) (HMR_1316_REV)
   thromboxane B2 [endoplasmic reticulum] → thromboxane B2 [cytosol]

117. HMR 1331 (HMR_1331)
   prostaglandin D2 [cytosol] → prostaglandin D2 [endoplasmic reticulum]

118. (reversible) (HMR_1331_REV)
   prostaglandin D2 [endoplasmic reticulum] → prostaglandin D2 [cytosol]

119. HMR_1530
   cholesterol [cytosol] → cholesterol [endoplasmic reticulum]

120. (reversible) (HMR_1530_REV)
   cholesterol [endoplasmic reticulum] → cholesterol [cytosol]

121. HMR_1672
   7alpha-hydroxycholest-4-en-3-one [cytosol] → 7alpha-hydroxycholest-4-en-3-one [endoplasmic reticulum]

122. (reversible) (HMR_1672_REV)
   7alpha-hydroxycholest-4-en-3-one [endoplasmic reticulum] → 7alpha-hydroxycholest-4-en-3-one [cytosol]

123. HMR_1937
   pregnenolone [cytosol] → pregnenolone [endoplasmic reticulum]

124. (reversible) (HMR_1937_REV)
   pregnenolone [endoplasmic reticulum] → pregnenolone [cytosol]

125. HMR_1998
   cortisol [cytosol] → cortisol [endoplasmic reticulum]

126. (reversible) (HMR_1998_REV)
   cortisol [endoplasmic reticulum] → cortisol [cytosol]

127. HMR_2039
   estrone [cytosol] → estrone [endoplasmic reticulum]

128. (reversible) (HMR_2039_REV)
   estrone [endoplasmic reticulum] → estrone [cytosol]

129. HMR_2066
   estrone-2,3-quinone [cytosol] → estrone-2,3-quinone [endoplasmic reticulum]

130. (reversible) (HMR_2066_REV)
   estrone-2,3-quinone [endoplasmic reticulum] → estrone-2,3-quinone [cytosol]

131. HMR_2081
   estrone-3,4-quinone [cytosol] → estrone-3,4-quinone [endoplasmic reticulum]

132. (reversible) (HMR_2081_REV)
   estrone-3,4-quinone [endoplasmic reticulum] → estrone-3,4-quinone [cytosol]

133. HMR_2092
   17beta-estradiol-3,4-quinone [cytosol] → 17beta-estradiol-3,4-quinone [endoplasmic reticulum]

134. (reversible) (HMR_2092_REV)
   17beta-estradiol-3,4-quinone [endoplasmic reticulum] → 17beta-estradiol-3,4-quinone [cytosol]

135. HMR_2103
   17beta-estradiol-2,3-quinone [cytosol] → 17beta-estradiol-2,3-quinone [endoplasmic reticulum]

136. (reversible) (HMR_2103_REV)
   17beta-estradiol-2,3-quinone [endoplasmic reticulum] → 17beta-estradiol-2,3-quinone [cytosol]

137. HMR_2554
   leukotriene B5 [cytosol] → leukotriene B5 [endoplasmic reticulum]

138. (reversible) (HMR_2554_REV)
   leukotriene B5 [endoplasmic reticulum] → leukotriene B5 [cytosol]

139. HMR 2569 (HMR_2569)
   EPA [cytosol] → EPA [endoplasmic reticulum]

140. (reversible) (HMR_2569_REV)
   EPA [endoplasmic reticulum] → EPA [cytosol]

141. HMR_2777
   L-carnitine [cytosol] → L-carnitine [endoplasmic reticulum]

142. (reversible) (HMR_2777_REV)
   L-carnitine [endoplasmic reticulum] → L-carnitine [cytosol]

143. HMR 3953 (HMR_3953)
   6-phospho-D-gluconate [cytosol] → 6-phospho-D-gluconate [endoplasmic reticulum]

144. (reversible) (HMR_3953_REV)
   6-phospho-D-gluconate [endoplasmic reticulum] → 6-phospho-D-gluconate [cytosol]

145. HMR_4123
   UDP-glucuronate [cytosol] → UDP-glucuronate [endoplasmic reticulum]

146. (reversible) (HMR_4123_REV)
   UDP-glucuronate [endoplasmic reticulum] → UDP-glucuronate [cytosol]

147. HMR_4880
   UDP-glucuronate [cytosol] + UMP [endoplasmic reticulum] → UDP-glucuronate [endoplasmic reticulum] + UMP [cytosol]

148. (reversible) (HMR_4880_REV)
   UDP-glucuronate [endoplasmic reticulum] + UMP [cytosol] → UDP-glucuronate [cytosol] + UMP [endoplasmic reticulum]

149. HMR_4879
   UDP-glucose [cytosol] + UMP [endoplasmic reticulum] → UDP-glucose [endoplasmic reticulum] + UMP [cytosol]

150. (reversible) (HMR_4878_REV)
   UDP-glucose [endoplasmic reticulum] → UDP-glucose [cytosol]

151. HMR_4878
   UDP-glucose [cytosol] → UDP-glucose [endoplasmic reticulum]

152. (reversible) (HMR_4879_REV)
   UDP-glucose [endoplasmic reticulum] + UMP [cytosol] → UDP-glucose [cytosol] + UMP [endoplasmic reticulum]

153. HMR_4881
   UDP-N-acetylglucosamine [cytosol] + UMP [endoplasmic reticulum] → UDP-N-acetylglucosamine [endoplasmic reticulum] + UMP [cytosol]

154. HMR_4126
   UDP-xylose [endoplasmic reticulum] + UMP [cytosol] → UDP-xylose [cytosol] + UMP [endoplasmic reticulum]

155. HMR 6385 (HMR_6385)
   UDP-galactose [cytosol] + UMP [endoplasmic reticulum] → UDP-galactose [endoplasmic reticulum] + UMP [cytosol]

156. HMR_8859
   UMP [cytosol] → UMP [endoplasmic reticulum]

157. HMR_8369
   UDP-N-acetyl-D-galactosamine [cytosol] + UMP [endoplasmic reticulum] → UDP-N-acetyl-D-galactosamine [endoplasmic reticulum] + UMP [cytosol]

158. (reversible) (HMR_8369_REV)
   UDP-N-acetyl-D-galactosamine [endoplasmic reticulum] + UMP [cytosol] → UDP-N-acetyl-D-galactosamine [cytosol] + UMP [endoplasmic reticulum]

159. (reversible) (HMR_8859_REV)
   UMP [endoplasmic reticulum] → UMP [cytosol]

160. HMR_4765
   bilirubin [cytosol] → bilirubin [endoplasmic reticulum]

161. (reversible) (HMR_4765_REV)
   bilirubin [endoplasmic reticulum] → bilirubin [cytosol]

162. HMR_5004
   bilirubin [cytosol] + Na+ [cytosol] → bilirubin [endoplasmic reticulum] + Na+ [endoplasmic reticulum]

163. (reversible) (HMR_5004_REV)
   bilirubin [endoplasmic reticulum] + Na+ [endoplasmic reticulum] → bilirubin [cytosol] + Na+ [cytosol]

164. HMR_4876
   ribose-5-phosphate [cytosol] → ribose-5-phosphate [endoplasmic reticulum]

165. (reversible) (HMR_4876_REV)
   ribose-5-phosphate [endoplasmic reticulum] → ribose-5-phosphate [cytosol]

166. HMR_4877
   ribulose-5-phosphate [cytosol] → ribulose-5-phosphate [endoplasmic reticulum]

167. (reversible) (HMR_4877_REV)
   ribulose-5-phosphate [endoplasmic reticulum] → ribulose-5-phosphate [cytosol]

168. HMR_4942
   formate [cytosol] → formate [endoplasmic reticulum]

169. (reversible) (HMR_4942_REV)
   formate [endoplasmic reticulum] → formate [cytosol]

170. HMR_4960
   N-acetylglucosamine [cytosol] → N-acetylglucosamine [endoplasmic reticulum]

171. (reversible) (HMR_4960_REV)
   N-acetylglucosamine [endoplasmic reticulum] → N-acetylglucosamine [cytosol]

172. HMR_5027
   glucose [cytosol] → glucose [endoplasmic reticulum]

173. (reversible) (HMR_5027_REV)
   glucose [endoplasmic reticulum] → glucose [cytosol]

174. HMR_5354
   CDP-choline [cytosol] → CDP-choline [endoplasmic reticulum]

175. (reversible) (HMR_5354_REV)
   CDP-choline [endoplasmic reticulum] → CDP-choline [cytosol]

176. HMR_6425
   alpha-tocotrienol [cytosol] → alpha-tocotrienol [endoplasmic reticulum]

177. (reversible) (HMR_6425_REV)
   alpha-tocotrienol [endoplasmic reticulum] → alpha-tocotrienol [cytosol]

178. HMR_6440
   gamma-tocotrienol [cytosol] → gamma-tocotrienol [endoplasmic reticulum]

179. (reversible) (HMR_6440_REV)
   gamma-tocotrienol [endoplasmic reticulum] → gamma-tocotrienol [cytosol]

180. HMR_6463
   gamma-tocopherol [cytosol] → gamma-tocopherol [endoplasmic reticulum]

181. (reversible) (HMR_6463_REV)
   gamma-tocopherol [endoplasmic reticulum] → gamma-tocopherol [cytosol]

182. HMR_6468
   13-carboxy-gamma-tocopherol [cytosol] → 13-carboxy-gamma-tocopherol [endoplasmic reticulum]

183. (reversible) (HMR_6468_REV)
   13-carboxy-gamma-tocopherol [endoplasmic reticulum] → 13-carboxy-gamma-tocopherol [cytosol]

184. HMR_6475
   alpha-tocopherol [cytosol] → alpha-tocopherol [endoplasmic reticulum]

185. (reversible) (HMR_6475_REV)
   alpha-tocopherol [endoplasmic reticulum] → alpha-tocopherol [cytosol]

186. HMR 6629 (HMR_6629)
   retinol [cytosol] → retinol [endoplasmic reticulum]

187. (reversible) (HMR_6629_REV)
   retinol [endoplasmic reticulum] → retinol [cytosol]

188. HMR_6797
   triiodothyronine [cytosol] → triiodothyronine [endoplasmic reticulum]

189. (reversible) (HMR_6797_REV)
   triiodothyronine [endoplasmic reticulum] → triiodothyronine [cytosol]

190. HMR_6990
   iodide [cytosol] → iodide [endoplasmic reticulum]

191. (reversible) (HMR_6990_REV)
   iodide [endoplasmic reticulum] → iodide [cytosol]

192. HMR_7262
   dolichol [cytosol] → dolichol [endoplasmic reticulum]

193. (reversible) (HMR_7262_REV)
   dolichol [endoplasmic reticulum] → dolichol [cytosol]

194. HMR_7649
   estradiol-17beta 3-glucuronide [cytosol] → estradiol-17beta 3-glucuronide [endoplasmic reticulum]

195. (reversible) (HMR_7649_REV)
   estradiol-17beta 3-glucuronide [endoplasmic reticulum] → estradiol-17beta 3-glucuronide [cytosol]

196. HMR_7929
   11-deoxycortisol [cytosol] → 11-deoxycortisol [endoplasmic reticulum]

197. (reversible) (HMR_7929_REV)
   11-deoxycortisol [endoplasmic reticulum] → 11-deoxycortisol [cytosol]

198. HMR_7933
   11-deoxycorticosterone [cytosol] → 11-deoxycorticosterone [endoplasmic reticulum]

199. (reversible) (HMR_7933_REV)
   11-deoxycorticosterone [endoplasmic reticulum] → 11-deoxycorticosterone [cytosol]

200. HMR 7944 (HMR_7944)
   estrone 3-sulfate [cytosol] → estrone 3-sulfate [endoplasmic reticulum]

201. (reversible) (HMR_7944_REV)
   estrone 3-sulfate [endoplasmic reticulum] → estrone 3-sulfate [cytosol]

202. HMR 7947 (HMR_7947)
   pregnenolone sulfate [cytosol] → pregnenolone sulfate [endoplasmic reticulum]

203. (reversible) (HMR_7947_REV)
   pregnenolone sulfate [endoplasmic reticulum] → pregnenolone sulfate [cytosol]

204. HMR 7949 (HMR_7949)
   cholesterol-sulfate [cytosol] → cholesterol-sulfate [endoplasmic reticulum]

205. (reversible) (HMR_7949_REV)
   cholesterol-sulfate [endoplasmic reticulum] → cholesterol-sulfate [cytosol]

206. HMR_7953
   dehydroepiandrosterone [cytosol] → dehydroepiandrosterone [endoplasmic reticulum]

207. (reversible) (HMR_7953_REV)
   dehydroepiandrosterone [endoplasmic reticulum] → dehydroepiandrosterone [cytosol]

208. HMR_7956
   testosterone [cytosol] → testosterone [endoplasmic reticulum]

209. (reversible) (HMR_7956_REV)
   testosterone [endoplasmic reticulum] → testosterone [cytosol]

210. HMR_7960
   6beta-hydroxytestosterone [cytosol] → 6beta-hydroxytestosterone [endoplasmic reticulum]

211. (reversible) (HMR_7960_REV)
   6beta-hydroxytestosterone [endoplasmic reticulum] → 6beta-hydroxytestosterone [cytosol]

212. HMR_7963
   estrone-glucuronide [cytosol] → estrone-glucuronide [endoplasmic reticulum]

213. (reversible) (HMR_7963_REV)
   estrone-glucuronide [endoplasmic reticulum] → estrone-glucuronide [cytosol]

214. HMR_7966
   androsterone-glucuronide [cytosol] → androsterone-glucuronide [endoplasmic reticulum]

215. (reversible) (HMR_7966_REV)
   androsterone-glucuronide [endoplasmic reticulum] → androsterone-glucuronide [cytosol]

216. HMR_7969
   estradiol-17beta [cytosol] → estradiol-17beta [endoplasmic reticulum]

217. (reversible) (HMR_7969_REV)
   estradiol-17beta [endoplasmic reticulum] → estradiol-17beta [cytosol]

218. HMR_7981
   etiocholan-3alpha-ol-17-one 3-glucuronide [cytosol] → etiocholan-3alpha-ol-17-one 3-glucuronide [endoplasmic reticulum]

219. (reversible) (HMR_7981_REV)
   etiocholan-3alpha-ol-17-one 3-glucuronide [endoplasmic reticulum] → etiocholan-3alpha-ol-17-one 3-glucuronide [cytosol]

220. HMR_7983
   estriol [cytosol] → estriol [endoplasmic reticulum]

221. (reversible) (HMR_7983_REV)
   estriol [endoplasmic reticulum] → estriol [cytosol]

222. HMR_7985
   16-glucuronide-estriol [cytosol] → 16-glucuronide-estriol [endoplasmic reticulum]

223. (reversible) (HMR_7985_REV)
   16-glucuronide-estriol [endoplasmic reticulum] → 16-glucuronide-estriol [cytosol]

224. HMR_7988
   5-alpha-dihydrotestosterone [cytosol] → 5-alpha-dihydrotestosterone [endoplasmic reticulum]

225. (reversible) (HMR_7988_REV)
   5-alpha-dihydrotestosterone [endoplasmic reticulum] → 5-alpha-dihydrotestosterone [cytosol]

226. HMR_7989
   5alpha-dihydrotestosterone-glucuronide [cytosol] → 5alpha-dihydrotestosterone-glucuronide [endoplasmic reticulum]

227. (reversible) (HMR_7989_REV)
   5alpha-dihydrotestosterone-glucuronide [endoplasmic reticulum] → 5alpha-dihydrotestosterone-glucuronide [cytosol]

228. HMR_8058
   ebastine [cytosol] → ebastine [endoplasmic reticulum]

229. (reversible) (HMR_8058_REV)
   ebastine [endoplasmic reticulum] → ebastine [cytosol]

230. HMR_8060
   hydroxylated-ebastine [cytosol] → hydroxylated-ebastine [endoplasmic reticulum]

231. (reversible) (HMR_8060_REV)
   hydroxylated-ebastine [endoplasmic reticulum] → hydroxylated-ebastine [cytosol]

232. HMR_8234
   sphingosine-1-phosphate [cytosol] → sphingosine-1-phosphate [endoplasmic reticulum]

233. (reversible) (HMR_8234_REV)
   sphingosine-1-phosphate [endoplasmic reticulum] → sphingosine-1-phosphate [cytosol]

234. HMR_8236
   sphingosine [cytosol] → sphingosine [endoplasmic reticulum]

235. (reversible) (HMR_8236_REV)
   sphingosine [endoplasmic reticulum] → sphingosine [cytosol]

236. HMR_8239
   sphinganine-1-phosphate [cytosol] → sphinganine-1-phosphate [endoplasmic reticulum]

237. (reversible) (HMR_8239_REV)
   sphinganine-1-phosphate [endoplasmic reticulum] → sphinganine-1-phosphate [cytosol]

238. HMR_8350
   D-glucurono-6,3-lactone [cytosol] → D-glucurono-6,3-lactone [endoplasmic reticulum]

239. (reversible) (HMR_8350_REV)
   D-glucurono-6,3-lactone [endoplasmic reticulum] → D-glucurono-6,3-lactone [cytosol]

240. HMR_8358
   acetaldehyde [cytosol] → acetaldehyde [endoplasmic reticulum]

241. (reversible) (HMR_8358_REV)
   acetaldehyde [endoplasmic reticulum] → acetaldehyde [cytosol]

242. HMR_8526
   choline [cytosol] → choline [endoplasmic reticulum]

243. (reversible) (HMR_8526_REV)
   choline [endoplasmic reticulum] → choline [cytosol]

244. HMR_8553
   LTD4 [cytosol] → LTD4 [endoplasmic reticulum]

245. (reversible) (HMR_8553_REV)
   LTD4 [endoplasmic reticulum] → LTD4 [cytosol]

246. HMR_8594
   androsterone [cytosol] → androsterone [endoplasmic reticulum]

247. (reversible) (HMR_8594_REV)
   androsterone [endoplasmic reticulum] → androsterone [cytosol]

248. HMR_8651
   carbamoyl-phosphate [cytosol] + Pi [cytosol] + PPi [cytosol] → carbamoyl-phosphate [endoplasmic reticulum] + Pi [endoplasmic reticulum] + PPi [endoplasmic reticulum]

249. (reversible) (HMR_8651_REV)
   carbamoyl-phosphate [endoplasmic reticulum] + Pi [endoplasmic reticulum] + PPi [endoplasmic reticulum] → carbamoyl-phosphate [cytosol] + Pi [cytosol] + PPi [cytosol]

250. HMR_8681
   corticosterone [cytosol] → corticosterone [endoplasmic reticulum]

251. (reversible) (HMR_8681_REV)
   corticosterone [endoplasmic reticulum] → corticosterone [cytosol]

252. HMR_8737
   sphinganine [cytosol] → sphinganine [endoplasmic reticulum]

253. (reversible) (HMR_8737_REV)
   sphinganine [endoplasmic reticulum] → sphinganine [cytosol]

254. HMR_8851
   testosterone glucuronide [cytosol] → testosterone glucuronide [endoplasmic reticulum]

255. (reversible) (HMR_8851_REV)
   testosterone glucuronide [endoplasmic reticulum] → testosterone glucuronide [cytosol]

256. HMR_8855
   thromboxane A2 [cytosol] → thromboxane A2 [endoplasmic reticulum]

257. (reversible) (HMR_8855_REV)
   thromboxane A2 [endoplasmic reticulum] → thromboxane A2 [cytosol]

258. HMR_8888
   glutamate [cytosol] → glutamate [endoplasmic reticulum]

259. (reversible) (HMR_8888_REV)
   glutamate [endoplasmic reticulum] → glutamate [cytosol]

260. HMR_8906
   4-hydroxy-17beta-estradiol [cytosol] → 4-hydroxy-17beta-estradiol [endoplasmic reticulum]

261. (reversible) (HMR_8906_REV)
   4-hydroxy-17beta-estradiol [endoplasmic reticulum] → 4-hydroxy-17beta-estradiol [cytosol]

262. HMR_8914
   leukotriene A4 [cytosol] → leukotriene A4 [endoplasmic reticulum]

263. (reversible) (HMR_8914_REV)
   leukotriene A4 [endoplasmic reticulum] → leukotriene A4 [cytosol]

264. HMR_8915
   leukotriene B4 [cytosol] → leukotriene B4 [endoplasmic reticulum]

265. (reversible) (HMR_8915_REV)
   leukotriene B4 [endoplasmic reticulum] → leukotriene B4 [cytosol]

266. HMR_8921
   methanol [cytosol] → methanol [endoplasmic reticulum]

267. (reversible) (HMR_8921_REV)
   methanol [endoplasmic reticulum] → methanol [cytosol]

268. HMR 9177 (HMR_9177)
   etiocholanolone [cytosol] → etiocholanolone [endoplasmic reticulum]

269. (reversible) (HMR_9177_REV)
   etiocholanolone [endoplasmic reticulum] → etiocholanolone [cytosol]

270. HMR_9200
   zinc [cytosol] → zinc [endoplasmic reticulum]

271. (reversible) (HMR_9200_REV)
   zinc [endoplasmic reticulum] → zinc [cytosol]

272. HMR 9626 (HMR_9626)
   sulfate [endoplasmic reticulum] → sulfate [cytosol]

273. (reversible) (HMR_9626_REV)
   sulfate [cytosol] → sulfate [endoplasmic reticulum]

274. HMR 9627 (HMR_9627)
   LacCer pool [endoplasmic reticulum] → LacCer pool [cytosol]

275. (reversible) (HMR_9627_REV)
   LacCer pool [cytosol] → LacCer pool [endoplasmic reticulum]

276. HMR 9628 (HMR_9628)
   GSSG [endoplasmic reticulum] → GSSG [cytosol]

277. (reversible) (HMR_9628_REV)
   GSSG [cytosol] → GSSG [endoplasmic reticulum]

278. HMR 9629 (HMR_9629)
   gpi_sig [endoplasmic reticulum] → gpi_sig [cytosol]

279. (reversible) (HMR_9629_REV)
   gpi_sig [cytosol] → gpi_sig [endoplasmic reticulum]

280. HMR 9630 (HMR_9630)
   m3gacpail_prot heparan sulfate [endoplasmic reticulum] → m3gacpail_prot heparan sulfate [cytosol]

281. (reversible) (HMR_9630_REV)
   m3gacpail_prot heparan sulfate [cytosol] → m3gacpail_prot heparan sulfate [endoplasmic reticulum]

282. HMR 9631 (HMR_9631)
   mem2emgacpail_prot heparan sulfate [endoplasmic reticulum] → mem2emgacpail_prot heparan sulfate [cytosol]

283. (reversible) (HMR_9631_REV)
   mem2emgacpail_prot heparan sulfate [cytosol] → mem2emgacpail_prot heparan sulfate [endoplasmic reticulum]

284. HMR_9632
   dem2emgacpail_prot heparan sulfate [endoplasmic reticulum] → dem2emgacpail_prot heparan sulfate [cytosol]

285. (reversible) (HMR_9632_REV)
   dem2emgacpail_prot heparan sulfate [cytosol] → dem2emgacpail_prot heparan sulfate [endoplasmic reticulum]

286. HMR_9633
   dgpi_prot heparan sulfate [endoplasmic reticulum] → dgpi_prot heparan sulfate [cytosol]

287. (reversible) (HMR_9633_REV)
   dgpi_prot heparan sulfate [cytosol] → dgpi_prot heparan sulfate [endoplasmic reticulum]

288. HMR 9634 (HMR_9634)
   ethanolamine-phosphate [endoplasmic reticulum] → ethanolamine-phosphate [cytosol]

289. (reversible) (HMR_9634_REV)
   ethanolamine-phosphate [cytosol] → ethanolamine-phosphate [endoplasmic reticulum]

290. HMR 9716 (HMR_9716)
   deoxycholoyl-CoA [endoplasmic reticulum] → deoxycholoyl-CoA [cytosol]

291. (reversible) (HMR_9716_REV)
   deoxycholoyl-CoA [cytosol] → deoxycholoyl-CoA [endoplasmic reticulum]

292. HMR_9732
   glycophosphatidylinositol-(GPI)-anchored-protein-precursor [endoplasmic reticulum] → glycophosphatidylinositol-(GPI)-anchored-protein-precursor [cytosol]

293. (reversible) (HMR_9732_REV)
   glycophosphatidylinositol-(GPI)-anchored-protein-precursor [cytosol] → glycophosphatidylinositol-(GPI)-anchored-protein-precursor [endoplasmic reticulum]